One subsystem of Lactobacillus senioris DSM 24302 = JCM 17472 (Tjmoutinho/Lactobacillus), a genome-scale metabolic model of Lentilactobacillus senioris DSM 24302 = JCM 17472: 9 reactions and 7 genes.
The model file names no subsystems; reactions are grouped by the subsystem or pathway that their identifiers have in BiGG, VMH, KEGG or MetaCyc, so a group may be only a fragment of its pathway.

reaction | equation | compartment | EC | gene rule | PMID
5-methyltetrahydrofolate:NADP+ oxidoreductase | NADP + 5-Methyltetrahydrofolate ⇌ NADPH + H+ + 5-10-Methylenetetrahydrofolate | cytosol | 1.5.1.20 | 1423802_._4_._peg_._1214 | -
5,10-methylenetetrahydrofolate:NADP+ oxidoreductase | NADP + 5-10-Methylenetetrahydrofolate ⇌ NADPH + 5-10-Methenyltetrahydrofolate | cytosol | 1.5.1.5 | 1423802_._4_._peg_._631 and 1423802_._4_._peg_._631 | -
5,10-Methenyltetrahydrofolate 5-hydrolase(decyclizing) | H2O + 5-10-Methenyltetrahydrofolate ⇌ H+ + 10-Formyltetrahydrofolate | cytosol | 3.5.4.9 | 1423802_._4_._peg_._576 or (1423802_._4_._peg_._631 and 1423802_._4_._peg_._631) | -
Formate:tetrahydrofolate ligase (ADP-forming) | ATP + Formate + Tetrahydrofolate ⇌ ADP + Phosphate + 10-Formyltetrahydrofolate | cytosol | 6.3.4.3 | 1423802_._4_._peg_._576 | -
5-methyltetrahydrofolate:NAD+ oxidoreductase | NAD + 5-Methyltetrahydrofolate ⇌ NADH + H+ + 5-10-Methylenetetrahydrofolate | cytosol | 1.5.1.20 | 1423802_._4_._peg_._1214 | -
5-Formyltetrahydrofolate:L-glutamate N-formiminotransferase | L-Glutamate + 5-Formyltetrahydrofolate ⇌ H+ + Tetrahydrofolate + N-Formyl-L-glutamate | cytosol | 2.1.2.5 | 1423802_._4_._peg_._619 | -
5,6,7,8-Tetrahydrofolate:NADP+ oxidoreductase | NADP + Tetrahydrofolate ⇌ NADPH + H+ + Dihydrofolate | cytosol | 1.5.1.3 | 1423802_._4_._peg_._546 | -
Dihydrofolate:NADP+ oxidoreductase | NADP + Dihydrofolate ⇌ NADPH + H+ + Folate | cytosol | 1.5.1.3 | 1423802_._4_._peg_._546 | -
5-Formyltetrahydrofolate cyclo-ligase (ADP-forming) | ATP + 5-Formyltetrahydrofolate → ADP + Phosphate + 5-10-Methenyltetrahydrofolate | cytosol | 6.3.3.2 | 1423802_._4_._peg_._650 or 1423802_._4_._peg_._963 | -

Genes: 1423802_._4_._peg_._1214, 1423802_._4_._peg_._631, 1423802_._4_._peg_._619, 1423802_._4_._peg_._576, 1423802_._4_._peg_._650, 1423802_._4_._peg_._963, 1423802_._4_._peg_._546

Subsystem: One carbon pool by folate